Glycerophospholipid metabolism in Rhodopseudomonas palustris HaA2
Subsystem of KBase model GCF_000013365.1, a genome-scale metabolic model of Rhodopseudomonas palustris HaA2. It holds 105 reactions and 20 genes.
The model file names no subsystems; reactions are grouped by the subsystem or pathway that their identifiers have in BiGG, VMH, KEGG or MetaCyc, so a group may be only a fragment of its pathway.

1. Lysophospholipase L1 (2-acylglycerophosphoethanolamine, n-C16:1) (periplasm) (rxn08807_c0), EC 3.1.1.5
   H2O + 1-Acyl-sn-glycero-3-phosphoethanolamine hexadec-9-enoyl <=> H+ + Glycerophosphoethanolamine + hexadecenoate  (cytosol)
   Genes: (RPB_RS10935 and RPB_RS09365 and RPB_RS20260) or RPB_RS22825

2. Lysophospholipase L2 (2-acylglycerophosphoethanolamine, n-C12:0) (rxn08838_c0), EC 3.1.1.5
   H2O + 2-Acyl-sn-glycero-3-phosphoethanolamine dodecanoyl <=> H+ + Glycerophosphoethanolamine + ddca  (cytosol)
   Genes: (RPB_RS09365 and RPB_RS10935 and RPB_RS20260) or RPB_RS22825

3. Lysophospholipase L1 (2-acylglycerophosphoethanolamine, n-C18:1) (periplasm) (rxn08809_c0), EC 3.1.1.5
   H2O + L-2-Lysophosphatidylethanolamine <=> H+ + Glycerophosphoethanolamine + octadecenoate  (cytosol)
   Genes: (RPB_RS09365 and RPB_RS10935 and RPB_RS20260) or RPB_RS22825

4. Lysophospholipase L2 (2-acylglycerophosphoethanolamine, n-C16:0) (rxn08841_c0), EC 3.1.1.5
   H2O + 2-Acyl-sn-glycero-3-phosphoethanolamine (n-C16:0) <=> H+ + Palmitate + Glycerophosphoethanolamine  (cytosol)
   Genes: (RPB_RS10935 and RPB_RS09365 and RPB_RS20260) or RPB_RS22825

5. Lysophospholipase L1 (2-acylglycerophosphotidate, n-C16:0) (periplasm) (rxn08799_c0), EC 3.1.1.5
   H2O + 1-hexadecanoyl-sn-glycerol 3-phosphate <=> 2 H+ + Glycerol-3-phosphate + Palmitate  (cytosol)
   Genes: (RPB_RS09365 and RPB_RS10935 and RPB_RS20260) or RPB_RS22825

6. Lysophospholipase L2 (2-acylglycerophosphotidate, n-C12:0) (rxn08817_c0), EC 3.1.1.5
   H2O + 2-dodecanoyl-sn-glycerol 3-phosphate <=> 2 H+ + Glycerol-3-phosphate + ddca  (cytosol)
   Genes: (RPB_RS10935 and RPB_RS09365 and RPB_RS20260) or RPB_RS22825

7. Lysophospholipase L1 (2-acylglycerophosphotidate, n-C12:0) (periplasm) (rxn08796_c0), EC 3.1.1.5
   H2O + 1-dodecanoyl-sn-glycerol 3-phosphate <=> H+ + Glycerol-3-phosphate + ddca  (cytosol)
   Genes: (RPB_RS09365 and RPB_RS10935 and RPB_RS20260) or RPB_RS22825

8. Lysophospholipase L2 (2-acylglycerophosphotidate, n-C18:1) (rxn08823_c0), EC 3.1.1.5
   H2O + 2-octadec-11-enoyl-sn-glycerol 3-phosphate <=> 2 H+ + Glycerol-3-phosphate + octadecenoate  (cytosol)
   Genes: (RPB_RS10935 and RPB_RS09365 and RPB_RS20260) or RPB_RS22825

9. Lysophospholipase L1 (2-acylglycerophosphotidate, n-C18:1) (periplasm) (rxn08802_c0), EC 3.1.1.5
   H2O + 1-octadec-11-enoyl-sn-glycerol 3-phosphate <=> 2 H+ + Glycerol-3-phosphate + octadecenoate  (cytosol)
   Genes: (RPB_RS10935 and RPB_RS09365 and RPB_RS20260) or RPB_RS22825

10. sn-Glycerol-3-phosphate:NADP+ 2-oxidoreductase (rxn00612_c0), EC 1.1.1.94
   NADP + Glycerol-3-phosphate <=> NADPH + H+ + Glycerone-phosphate  (cytosol)
   Genes: RPB_RS01600

11. sn-Glycerol-3-phosphate:NAD+ 2-oxidoreductase (rxn00611_c0), EC 1.1.1.8, 1.1.1.94
   NAD + Glycerol-3-phosphate <=> NADH + H+ + Glycerone-phosphate  (cytosol)
   Genes: RPB_RS01600

12. sn-Glycerol-3-phosphate:(acceptor) 2-oxidoreductase (rxn00616_c0), EC 1.1.5.3, 1.1.99.5
   FAD + H+ + Glycerol-3-phosphate <=> Glycerone-phosphate + FADH2  (cytosol)
   Genes: RPB_RS21230

13. glycerol-3-phosphate acyltransferase (C18:0) (rxn08551_c0), EC 2.3.1.15
   H+ + Glycerol-3-phosphate + Octadecanoyl-ACP => ACP + 1-octadecanoyl-sn-glycerol 3-phosphate  (cytosol)
   Genes: RPB_RS12200 and RPB_RS13350

14. Lysophospholipase L1 (2-acylglycerophosphotidate, n-C18:0) (periplasm) (rxn08801_c0), EC 3.1.1.5
   H2O + 1-octadecanoyl-sn-glycerol 3-phosphate <=> H+ + Glycerol-3-phosphate + ocdca  (cytosol)
   Genes: (RPB_RS09365 and RPB_RS10935 and RPB_RS20260) or RPB_RS22825

15. Phosphatidylglycerol synthase (n-C16:0) (rxn09111_c0), EC 2.7.8.5
   Glycerol-3-phosphate + CDP-1,2-dihexadecanoylglycerol <=> CMP + Phosphatidylglycerophosphate dihexadecanoyl  (cytosol)
   Genes: RPB_RS05940 and RPB_RS12535

16. phosphatidylglycerol phosphate phosphatase (n-C16:0) (rxn09104_c0), EC 3.1.3.27
   H2O + Phosphatidylglycerophosphate dihexadecanoyl => Phosphate + H+ + Phosphatidylglycerol dihexadecanoyl  (cytosol)
   Genes: RPB_RS14700

17. Phosphatidylglycerol synthase (n-C18:1) (rxn09114_c0), EC 2.7.8.5
   Glycerol-3-phosphate + CDP-1,2-dioctadec-11-enoylglycerol <=> CMP + Phosphatidylglycerophosphate dioctadec-11-enoyl  (cytosol)
   Genes: RPB_RS05940 and RPB_RS12535

18. phosphatidylglycerol phosphate phosphatase (n-C18:1) (rxn09107_c0), EC 3.1.3.27
   H2O + Phosphatidylglycerophosphate dioctadec-11-enoyl => Phosphate + H+ + Phosphatidylglycerol dioctadec-11-enoyl  (cytosol)
   Genes: RPB_RS14700

19. Lysophospholipase L2 (2-acylglycerophosphotidate, n-C18:0) (rxn08822_c0), EC 3.1.1.5
   H2O + 2-octadecanoyl-sn-glycerol 3-phosphate <=> 2 H+ + Glycerol-3-phosphate + ocdca  (cytosol)
   Genes: (RPB_RS09365 and RPB_RS10935 and RPB_RS20260) or RPB_RS22825

20. Lysophospholipase L2 (2-acylglycerophosphotidate, n-C16:1) (rxn08821_c0), EC 3.1.1.5
   H2O + 2-hexadec-9-enoyl-sn-glycerol 3-phosphate <=> 2 H+ + Glycerol-3-phosphate + hexadecenoate  (cytosol)
   Genes: (RPB_RS10935 and RPB_RS09365 and RPB_RS20260) or RPB_RS22825

21. glycerol-3-phosphate acyltransferase (C12:0) (rxn08546_c0), EC 2.3.1.15
   Glycerol-3-phosphate + Dodecanoyl-ACP => ACP + 1-dodecanoyl-sn-glycerol 3-phosphate  (cytosol)
   Genes: RPB_RS12200 and RPB_RS13350

22. 1-tetradecanoyl-sn-glycerol 3-phosphate O-acyltransferase (n-C12:0) (rxn08083_c0), EC 2.3.1.51
   H+ + Dodecanoyl-ACP + 1-dodecanoyl-sn-glycerol 3-phosphate => ACP + 1,2-didodecanoyl-sn-glycerol 3-phosphate  (cytosol)
   Genes: RPB_RS04255 and RPB_RS06505

23. CDP-diacylglycerol synthetase (n-C12:0) (rxn08306_c0), EC 2.7.7.41
   CTP + 1,2-didodecanoyl-sn-glycerol 3-phosphate <=> PPi + H+ + CDP-1,2-didodecanoylglycerol  (cytosol)
   Genes: RPB_RS14220

24. Phosphatidylserine syntase (n-C12:0) (rxn09205_c0), EC 2.7.8.8
   L-Serine + CDP-1,2-didodecanoylglycerol => CMP + 2 H+ + phosphatidylserine didodecanoyl  (cytosol)
   Genes: RPB_RS16990

25. Phosphatidylserine decarboxylase (n-C12:0) (rxn09197_c0), EC 4.1.1.65
   2 H+ + phosphatidylserine didodecanoyl <=> CO2 + phosphatidylethanolamine didodecanoyl  (cytosol)
   Genes: RPB_RS16995

26. Phosphatidylglycerol synthase (n-C12:0) (rxn09108_c0), EC 2.7.8.5
   Glycerol-3-phosphate + CDP-1,2-didodecanoylglycerol <=> CMP + Phosphatidylglycerophosphate didodecanoyl  (cytosol)
   Genes: RPB_RS05940 and RPB_RS12535

27. phosphatidylglycerol phosphate phosphatase (n-C14:0) (rxn09101_c0), EC 3.1.3.27
   H2O + Phosphatidylglycerophosphate didodecanoyl => Phosphate + H+ + Phosphatidylglycerol didodecanoyl  (cytosol)
   Genes: RPB_RS14700

28. diacylglycerol kinase (n-C12:0) (rxn08294_c0), EC 2.7.1.107
   ATP + 1,2-Diacyl-sn-glycerol didodecanoyl <=> ADP + 1,2-didodecanoyl-sn-glycerol 3-phosphate  (cytosol)
   Genes: RPB_RS17060

29. Phosphatidylglycerol synthase (n-C18:0) (rxn09113_c0), EC 2.7.8.5
   Glycerol-3-phosphate + CDP-1,2-dioctadecanoylglycerol <=> CMP + Phosphatidylglycerophosphate dioctadecanoyl  (cytosol)
   Genes: RPB_RS05940 and RPB_RS12535

30. phosphatidylglycerol phosphate phosphatase (n-C18:0) (rxn09106_c0), EC 3.1.3.27
   H2O + Phosphatidylglycerophosphate dioctadecanoyl => Phosphate + H+ + Phosphatidylglycerol dioctadecanoyl  (cytosol)
   Genes: RPB_RS14700

31. Lysophospholipase L2 (2-acylglycerophosphotidate, n-C16:0) (rxn08820_c0), EC 3.1.1.5
   H2O + 2-hexadecanoyl-sn-glycerol 3-phosphate <=> 2 H+ + Glycerol-3-phosphate + Palmitate  (cytosol)
   Genes: (RPB_RS09365 and RPB_RS10935 and RPB_RS20260) or RPB_RS22825

32. glycerol-3-phosphate acyltransferase (C14:0) (rxn08547_c0), EC 2.3.1.15
   Glycerol-3-phosphate + Myristoyl-ACP => ACP + 1-tetradecanoyl-sn-glycerol 3-phosphate  (cytosol)
   Genes: RPB_RS12200 and RPB_RS13350

33. 1-tetradecanoyl-sn-glycerol 3-phosphate O-acyltransferase (n-C14:0) (rxn08084_c0), EC 2.3.1.51
   H+ + Myristoyl-ACP + 1-tetradecanoyl-sn-glycerol 3-phosphate => ACP + 1,2-ditetradecanoyl-sn-glycerol 3-phosphate  (cytosol)
   Genes: RPB_RS04255 and RPB_RS06505

34. CDP-diacylglycerol synthetase (n-C14:0) (rxn08307_c0), EC 2.7.7.41
   CTP + 1,2-ditetradecanoyl-sn-glycerol 3-phosphate <=> PPi + H+ + CDP-1,2-ditetradecanoylglycerol  (cytosol)
   Genes: RPB_RS14220

35. Phosphatidylserine syntase (n-C14:0) (rxn09206_c0), EC 2.7.8.8
   L-Serine + CDP-1,2-ditetradecanoylglycerol => CMP + 2 H+ + phosphatidylserine ditetradecanoyl  (cytosol)
   Genes: RPB_RS16990

36. Phosphatidylserine decarboxylase (n-C14:0) (rxn09198_c0), EC 4.1.1.65
   2 H+ + phosphatidylserine ditetradecanoyl <=> CO2 + phosphatidylethanolamine ditetradecanoyl  (cytosol)
   Genes: RPB_RS16995

37. Phosphatidylglycerol synthase (n-C14:0) (rxn09109_c0), EC 2.7.8.5
   Glycerol-3-phosphate + CDP-1,2-ditetradecanoylglycerol <=> CMP + Phosphatidylglycerophosphate ditetradecanoyl  (cytosol)
   Genes: RPB_RS05940 and RPB_RS12535

38. phosphatidylglycerol phosphate phosphatase (n-C14:0) (rxn09102_c0), EC 3.1.3.27
   H2O + Phosphatidylglycerophosphate ditetradecanoyl => Phosphate + H+ + Phosphatidylglycerol ditetradecanoyl  (cytosol)
   Genes: RPB_RS14700

39. diacylglycerol kinase (n-C14:0) (rxn08295_c0), EC 2.7.1.107
   ATP + 1,2-Diacyl-sn-glycerol ditetradecanoyl <=> ADP + 1,2-ditetradecanoyl-sn-glycerol 3-phosphate  (cytosol)
   Genes: RPB_RS17060

40. Lysophospholipase L1 (2-acylglycerophosphotidate, n-C14:0) (periplasm) (rxn08797_c0), EC 3.1.1.5
   H2O + 1-tetradecanoyl-sn-glycerol 3-phosphate <=> H+ + Glycerol-3-phosphate + Myristic acid  (cytosol)
   Genes: (RPB_RS09365 and RPB_RS10935 and RPB_RS20260) or RPB_RS22825

41. glycerol-3-phosphate acyltransferase (C18:1) (rxn08552_c0), EC 2.3.1.15
   2 H+ + Glycerol-3-phosphate + Octadecenoyl-ACP => ACP + 1-octadec-11-enoyl-sn-glycerol 3-phosphate  (cytosol)
   Genes: RPB_RS12200 and RPB_RS13350

42. 1-octadec-7-enoyl-sn-glycerol 3-phosphate O-acyltransferase (n-C18:1) (rxn08089_c0), EC 2.3.1.51
   H+ + Octadecenoyl-ACP + 1-octadec-11-enoyl-sn-glycerol 3-phosphate => ACP + 1,2-dioctadec-11-enoyl-sn-glycerol 3-phosphate  (cytosol)
   Genes: RPB_RS04255 and RPB_RS06505

43. diacylglycerol kinase (n-C18:1) (rxn08300_c0), EC 2.7.1.107
   ATP + 1,2-Diacyl-sn-glycerol dioctadec-11-enoyl <=> ADP + 1,2-dioctadec-11-enoyl-sn-glycerol 3-phosphate  (cytosol)
   Genes: RPB_RS17060

44. CDP-diacylglycerol synthetase (n-C18:1) (rxn08312_c0), EC 2.7.7.41
   CTP + 1,2-dioctadec-11-enoyl-sn-glycerol 3-phosphate <=> PPi + H+ + CDP-1,2-dioctadec-11-enoylglycerol  (cytosol)
   Genes: RPB_RS14220

45. Phosphatidylserine syntase (n-C18:1) (rxn09211_c0), EC 2.7.8.8
   L-Serine + CDP-1,2-dioctadec-11-enoylglycerol => CMP + 2 H+ + phosphatidylserine dioctadec-11-enoyl  (cytosol)
   Genes: RPB_RS16990

46. Phosphatidylserine decarboxylase (n-C18:1) (rxn09203_c0), EC 4.1.1.65
   2 H+ + phosphatidylserine dioctadec-11-enoyl <=> CO2 + phosphatidylethanolamine dioctadec-11-enoyl  (cytosol)
   Genes: RPB_RS16995

47. Phosphatidylglycerol synthase (n-C14:1) (rxn09110_c0), EC 2.7.8.5
   Glycerol-3-phosphate + CDP-1,2-ditetradec-7-enoylglycerol <=> CMP + Phosphatidylglycerophosphate ditetradec-7-enoyl  (cytosol)
   Genes: RPB_RS05940 and RPB_RS12535

48. phosphatidylglycerol phosphate phosphatase (n-C14:1) (rxn09103_c0), EC 3.1.3.27
   H2O + Phosphatidylglycerophosphate ditetradec-7-enoyl => Phosphate + H+ + Phosphatidylglycerol ditetradec-7-enoyl  (cytosol)
   Genes: RPB_RS14700

49. Lysophospholipase L2 (2-acylglycerophosphotidate, n-C14:0) (rxn08818_c0), EC 3.1.1.5
   H2O + 2-tetradecanoyl-sn-glycerol 3-phosphate <=> 2 H+ + Glycerol-3-phosphate + Myristic acid  (cytosol)
   Genes: (RPB_RS09365 and RPB_RS10935 and RPB_RS20260) or RPB_RS22825

50. glycerol-3-phosphate acyltransferase (C14:1) (rxn08548_c0), EC 2.3.1.15
   2 H+ + Glycerol-3-phosphate + Tetradecenoyl-ACP => ACP + 1-tetradec-7-enoyl-sn-glycerol 3-phosphate  (cytosol)
   Genes: RPB_RS12200 and RPB_RS13350

51. Lysophospholipase L1 (2-acylglycerophosphotidate, n-C14:1) (periplasm) (rxn08798_c0), EC 3.1.1.5
   H2O + 1-tetradec-7-enoyl-sn-glycerol 3-phosphate => 2 H+ + Glycerol-3-phosphate + tetradecenoate  (cytosol)
   Genes: (RPB_RS10935 and RPB_RS09365 and RPB_RS20260) or RPB_RS22825

52. glycerol-3-phosphate acyltransferase (C16:1) (rxn08550_c0), EC 2.3.1.15
   2 H+ + Glycerol-3-phosphate + Hexadecenoyl-ACP => ACP + 1-hexadec-9-enoyl-sn-glycerol 3-phosphate  (cytosol)
   Genes: RPB_RS12200 and RPB_RS13350

53. 1-hexadec-7-enoyl-sn-glycerol 3-phosphate O-acyltransferase (n-C16:1) (rxn08087_c0), EC 2.3.1.51
   H+ + Hexadecenoyl-ACP + 1-hexadec-9-enoyl-sn-glycerol 3-phosphate => ACP + 1,2-dihexadec-9-enoyl-sn-glycerol 3-phosphate  (cytosol)
   Genes: RPB_RS04255 and RPB_RS06505

54. CDP-diacylglycerol synthetase (n-C16:1) (rxn08310_c0), EC 2.7.7.41
   CTP + 1,2-dihexadec-9-enoyl-sn-glycerol 3-phosphate <=> PPi + H+ + CDP-1,2-dihexadec-9-enoylglycerol  (cytosol)
   Genes: RPB_RS14220

55. Phosphatidylserine syntase (n-C16:1) (rxn09209_c0), EC 2.7.8.8
   L-Serine + CDP-1,2-dihexadec-9-enoylglycerol => CMP + 2 H+ + phosphatidylserine dihexadec-9-enoyl  (cytosol)
   Genes: RPB_RS16990

56. Phosphatidylserine decarboxylase (n-C16:1) (rxn09201_c0), EC 4.1.1.65
   2 H+ + phosphatidylserine dihexadec-9-enoyl <=> CO2 + phosphatidylethanolamine dihexadec-9enoyl  (cytosol)
   Genes: RPB_RS16995

57. Phosphatidylglycerol synthase (n-C16:1) (rxn09112_c0), EC 2.7.8.5
   Glycerol-3-phosphate + CDP-1,2-dihexadec-9-enoylglycerol <=> CMP + Phosphatidylglycerophosphate dihexadec-9-enoyl  (cytosol)
   Genes: RPB_RS05940 and RPB_RS12535

58. phosphatidylglycerol phosphate phosphatase (n-C16:1) (rxn09105_c0), EC 3.1.3.27
   H2O + Phosphatidylglycerophosphate dihexadec-9-enoyl => Phosphate + H+ + Phosphatidylglycerol dihexadec-9-enoyl  (cytosol)
   Genes: RPB_RS14700

59. diacylglycerol kinase (n-C16:1) (rxn08298_c0), EC 2.7.1.107
   ATP + 1,2-Diacyl-sn-glycerol dihexadec-9-enoyl <=> ADP + 1,2-dihexadec-9-enoyl-sn-glycerol 3-phosphate  (cytosol)
   Genes: RPB_RS17060

60. Lysophospholipase L1 (2-acylglycerophosphotidate, n-C16:1) (periplasm) (rxn08800_c0), EC 3.1.1.5
   H2O + 1-hexadec-9-enoyl-sn-glycerol 3-phosphate <=> 2 H+ + Glycerol-3-phosphate + hexadecenoate  (cytosol)
   Genes: (RPB_RS09365 and RPB_RS10935 and RPB_RS20260) or RPB_RS22825

61. glycerol-3-phosphate acyltransferase (C16:0) (rxn08549_c0), EC 2.3.1.15
   2 H+ + Glycerol-3-phosphate + Palmitoyl-ACP => ACP + 1-hexadecanoyl-sn-glycerol 3-phosphate  (cytosol)
   Genes: RPB_RS12200 and RPB_RS13350

62. 1-hexadecanoyl-sn-glycerol 3-phosphate O-acyltransferase (n-C16:0) (rxn08086_c0), EC 2.3.1.51
   H+ + Palmitoyl-ACP + 1-hexadecanoyl-sn-glycerol 3-phosphate => ACP + 1,2-dihexadecanoyl-sn-glycerol 3-phosphate  (cytosol)
   Genes: RPB_RS04255 and RPB_RS06505

63. diacylglycerol kinase (n-C16:0) (rxn08297_c0), EC 2.7.1.107
   ATP + 1,2-Diacyl-sn-glycerol dihexadecanoyl <=> ADP + 1,2-dihexadecanoyl-sn-glycerol 3-phosphate  (cytosol)
   Genes: RPB_RS17060

64. CDP-diacylglycerol synthetase (n-C16:0) (rxn08309_c0), EC 2.7.7.41
   CTP + 1,2-dihexadecanoyl-sn-glycerol 3-phosphate <=> PPi + H+ + CDP-1,2-dihexadecanoylglycerol  (cytosol)
   Genes: RPB_RS14220

65. Phosphatidylserine syntase (n-C16:0) (rxn09208_c0), EC 2.7.8.8
   L-Serine + CDP-1,2-dihexadecanoylglycerol => CMP + 2 H+ + phosphatidylserine dihexadecanoyl  (cytosol)
   Genes: RPB_RS16990

66. Phosphatidylserine decarboxylase (n-C16:0) (rxn09200_c0), EC 4.1.1.65
   2 H+ + phosphatidylserine dihexadecanoyl <=> CO2 + phosphatidylethanolamine dihexadecanoyl  (cytosol)
   Genes: RPB_RS16995

67. Lysophospholipase L1 (2-acylglycerophosphoglycerol, n-C16:1) (periplasm) (rxn08814_c0), EC 3.1.1.5
   H2O + 1-Acyl-sn-glycero-3-phosphoglycerol hexadec-9-enoyl <=> H+ + Glycerophosphoglycerol + hexadecenoate  (cytosol)
   Genes: (RPB_RS10935 and RPB_RS09365 and RPB_RS20260) or RPB_RS22825

68. Glycerophosphodiester phosphodiesterase (Glycerophosphoglycerol) (rxn08669_c0), EC 3.1.4.46
   H2O + Glycerophosphoglycerol => H+ + Glycerol-3-phosphate + Glycerol  (cytosol)
   Genes: RPB_RS12125

69. Lysophospholipase L2 (2-acylglycerophosphoglycerol, n-C12:0) (rxn08845_c0), EC 3.1.1.5
   H2O + 2-Acyl-sn-glycero-3-phosphoglycerol dodecanoyl <=> H+ + ddca + Glycerophosphoglycerol  (cytosol)
   Genes: (RPB_RS10935 and RPB_RS09365 and RPB_RS20260) or RPB_RS22825

70. Lysophospholipase L1 (2-acylglycerophosphoethanolamine, n-C12:0) (periplasm) (rxn08803_c0), EC 3.1.1.5
   H2O + 1-Acyl-sn-glycero-3-phosphoethanolamine dodecanoyl <=> H+ + Glycerophosphoethanolamine + ddca  (cytosol)
   Genes: (RPB_RS09365 and RPB_RS10935 and RPB_RS20260) or RPB_RS22825

71. Lysophospholipase L2 (2-acylglycerophosphoethanolamine, n-C18:1) (rxn08844_c0), EC 3.1.1.5
   H2O + 2-Acyl-sn-glycero-3-phosphoethanolamine octadec-11-enoyl <=> H+ + Glycerophosphoethanolamine + octadecenoate  (cytosol)
   Genes: (RPB_RS10935 and RPB_RS09365 and RPB_RS20260) or RPB_RS22825

72. Lysophospholipase L2 (2-acylglycerophosphoethanolamine, n-C14:0) (rxn08839_c0), EC 3.1.1.5
   H2O + 2-Acyl-sn-glycero-3-phosphoethanolamine tetradecanoyl <=> H+ + Glycerophosphoethanolamine + Myristic acid  (cytosol)
   Genes: (RPB_RS10935 and RPB_RS09365 and RPB_RS20260) or RPB_RS22825

73. Lysophospholipase L2 (2-acylglycerophosphoethanolamine, n-C18:0) (rxn08843_c0), EC 3.1.1.5
   H2O + 2-Acyl-sn-glycero-3-phosphoethanolamine (n-C18:0) <=> H+ + Glycerophosphoethanolamine + ocdca  (cytosol)
   Genes: (RPB_RS09365 and RPB_RS10935 and RPB_RS20260) or RPB_RS22825

74. Lysophospholipase L1 (2-acylglycerophosphoethanolamine, n-C14:0) (periplasm) (rxn08804_c0), EC 3.1.1.5
   H2O + 1-Acyl-sn-glycero-3-phosphoethanolamine tetradecanoyl <=> H+ + Glycerophosphoethanolamine + Myristic acid  (cytosol)
   Genes: (RPB_RS10935 and RPB_RS09365 and RPB_RS20260) or RPB_RS22825

75. sn-Glycero-3-phosphoethanolamine glycerophosphohydrolase (rxn01073_c0), EC 3.1.4.2, 3.1.4.46
   H2O + Glycerophosphoethanolamine => H+ + Glycerol-3-phosphate + Aminoethanol  (cytosol)
   Genes: RPB_RS12125

76. ethanolamine ammonia-lyase (acetaldehyde-forming) (rxn00539_c0), EC 4.3.1.7
   Aminoethanol => NH3 + Acetaldehyde  (cytosol)
   Genes: RPB_RS08645 or RPB_RS08655

77. Lysophospholipase L1 (2-acylglycerophosphoethanolamine, n-C16:0) (periplasm) (rxn08806_c0), EC 3.1.1.5
   H2O + 1-Acyl-sn-glycero-3-phosphoethanolamine hexadecanoyl <=> H+ + Palmitate + Glycerophosphoethanolamine  (cytosol)
   Genes: (RPB_RS10935 and RPB_RS09365 and RPB_RS20260) or RPB_RS22825

78. Lysophospholipase L1 (2-acylglycerophosphoglycerol, n-C16:0) (periplasm) (rxn08813_c0), EC 3.1.1.5
   H2O + 1-Acyl-sn-glycero-3-phosphoglycerol hexadecanoyl <=> H+ + Palmitate + Glycerophosphoglycerol  (cytosol)
   Genes: (RPB_RS10935 and RPB_RS09365 and RPB_RS20260) or RPB_RS22825

79. Lysophospholipase L2 (2-acylglycerophosphoglycerol, n-C16:0) (rxn08848_c0), EC 3.1.1.5
   H2O + 2-Acyl-sn-glycero-3-phosphoglycerol hexadecanoyl <=> H+ + Palmitate + Glycerophosphoglycerol  (cytosol)
   Genes: (RPB_RS10935 and RPB_RS09365 and RPB_RS20260) or RPB_RS22825

80. Lysophospholipase L1 (2-acylglycerophosphoglycerol, n-C18:0) (periplasm) (rxn08815_c0), EC 3.1.1.5
   H2O + 1-Acyl-sn-glycero-3-phosphoglycerol octadecanoyl <=> H+ + ocdca + Glycerophosphoglycerol  (cytosol)
   Genes: (RPB_RS10935 and RPB_RS09365 and RPB_RS20260) or RPB_RS22825

81. Lysophospholipase L2 (2-acylglycerophosphoglycerol, n-C18:0) (rxn08850_c0), EC 3.1.1.5
   H2O + 2-Acyl-sn-glycero-3-phosphoglycerol octadecanoyl <=> H+ + ocdca + Glycerophosphoglycerol  (cytosol)
   Genes: (RPB_RS10935 and RPB_RS09365 and RPB_RS20260) or RPB_RS22825

82. Lysophospholipase L1 (2-acylglycerophosphoglycerol, n-C14:1) (periplasm) (rxn08812_c0), EC 3.1.1.5
   H2O + 1-Acyl-sn-glycero-3-phosphoglycerol tetradec-7-enoyl <=> H+ + Glycerophosphoglycerol + tetradecenoate  (cytosol)
   Genes: (RPB_RS10935 and RPB_RS09365 and RPB_RS20260) or RPB_RS22825

83. Lysophospholipase L2 (2-acylglycerophosphoglycerol, n-C14:0) (rxn08846_c0), EC 3.1.1.5
   H2O + 2-Acyl-sn-glycero-3-phosphoglycerol tetradecanoyl <=> H+ + Glycerophosphoglycerol + Myristic acid  (cytosol)
   Genes: (RPB_RS10935 and RPB_RS09365 and RPB_RS20260) or RPB_RS22825

84. Lysophospholipase L2 (2-acylglycerophosphoglycerol, n-C18:1) (rxn08851_c0), EC 3.1.1.5
   H2O + 2-Acyl-sn-glycero-3-phosphoglycerol octadec-11-enoyl <=> H+ + Glycerophosphoglycerol + octadecenoate  (cytosol)
   Genes: (RPB_RS09365 and RPB_RS10935 and RPB_RS20260) or RPB_RS22825

85. Lysophospholipase L1 (2-acylglycerophosphoglycerol, n-C12:0) (periplasm) (rxn08810_c0), EC 3.1.1.5
   H2O + 1-Acyl-sn-glycero-3-phosphoglycerol dodecanoyl <=> H+ + ddca + Glycerophosphoglycerol  (cytosol)
   Genes: (RPB_RS10935 and RPB_RS09365 and RPB_RS20260) or RPB_RS22825

86. Lysophospholipase L1 (2-acylglycerophosphoglycerol, n-C14:0) (periplasm) (rxn08811_c0), EC 3.1.1.5
   H2O + 1-Acyl-sn-glycero-3-phosphoglycerol tetradecanoyl <=> H+ + Glycerophosphoglycerol + Myristic acid  (cytosol)
   Genes: (RPB_RS09365 and RPB_RS10935 and RPB_RS20260) or RPB_RS22825

87. Lysophospholipase L1 (2-acylglycerophosphoglycerol, n-C18:1) (periplasm) (rxn08816_c0), EC 3.1.1.5
   H2O + 1-Acyl-sn-glycero-3-phosphoglycerol octadec-11-enoyl <=> H+ + Glycerophosphoglycerol + octadecenoate  (cytosol)
   Genes: (RPB_RS09365 and RPB_RS10935 and RPB_RS20260) or RPB_RS22825

88. Lysophospholipase L2 (2-acylglycerophosphoglycerol, n-C16:1) (rxn08849_c0), EC 3.1.1.5
   H2O + 2-Acyl-sn-glycero-3-phosphoglycerol hexadec-9-enoyl <=> H+ + Glycerophosphoglycerol + hexadecenoate  (cytosol)
   Genes: (RPB_RS10935 and RPB_RS09365 and RPB_RS20260) or RPB_RS22825

89. Lysophospholipase L2 (2-acylglycerophosphoethanolamine, n-C16:1) (rxn08842_c0), EC 3.1.1.5
   H2O + 2-Acyl-sn-glycero-3-phosphoethanolamine hexadec-9-enoyl <=> H+ + Glycerophosphoethanolamine + hexadecenoate  (cytosol)
   Genes: (RPB_RS09365 and RPB_RS10935 and RPB_RS20260) or RPB_RS22825

90. Lysophospholipase L1 (2-acylglycerophosphoethanolamine, n-C14:1) (periplasm) (rxn08805_c0), EC 3.1.1.5
   H2O + 1-Acyl-sn-glycero-3-phosphoethanolamine tetradec-7-enoyl <=> H+ + Glycerophosphoethanolamine + tetradecenoate  (cytosol)
   Genes: (RPB_RS09365 and RPB_RS10935 and RPB_RS20260) or RPB_RS22825

91. 1-tetradec-7-enoyl-sn-glycerol 3-phosphate O-acyltransferase (n-C14:1) (rxn08085_c0), EC 2.3.1.51
   H+ + Tetradecenoyl-ACP + 1-tetradec-7-enoyl-sn-glycerol 3-phosphate => ACP + 1,2-ditetradec-7-enoyl-sn-glycerol 3-phosphate  (cytosol)
   Genes: RPB_RS04255 and RPB_RS06505

92. diacylglycerol kinase (n-C14:1) (rxn08296_c0), EC 2.7.1.107
   ATP + 1,2-Diacyl-sn-glycerol ditetradec-7-enoyl <=> ADP + 1,2-ditetradec-7-enoyl-sn-glycerol 3-phosphate  (cytosol)
   Genes: RPB_RS17060

93. CDP-diacylglycerol synthetase (n-C14:1) (rxn08308_c0), EC 2.7.7.41
   CTP + 1,2-ditetradec-7-enoyl-sn-glycerol 3-phosphate <=> PPi + H+ + CDP-1,2-ditetradec-7-enoylglycerol  (cytosol)
   Genes: RPB_RS14220

94. Phosphatidylserine syntase (n-C14:1) (rxn09207_c0), EC 2.7.8.8
   L-Serine + CDP-1,2-ditetradec-7-enoylglycerol => CMP + 2 H+ + phosphatidylserine ditetradec-7-enoyl  (cytosol)
   Genes: RPB_RS16990

95. Phosphatidylserine decarboxylase (n-C14:1) (rxn09199_c0), EC 4.1.1.65
   2 H+ + phosphatidylserine ditetradec-7-enoyl <=> CO2 + phosphatidylethanolamine ditetradec-7-enoyl  (cytosol)
   Genes: RPB_RS16995

96. 1-octadecanoyl-sn-glycerol 3-phosphate O-acyltransferase (n-C18:0) (rxn08088_c0), EC 2.3.1.51
   2 H+ + Octadecanoyl-ACP + 1-octadecanoyl-sn-glycerol 3-phosphate => ACP + 1,2-dioctadecanoyl-sn-glycerol 3-phosphate  (cytosol)
   Genes: RPB_RS04255 and RPB_RS06505

97. CDP-diacylglycerol synthetase (n-C18:0) (rxn08311_c0), EC 2.7.7.41
   CTP + 1,2-dioctadecanoyl-sn-glycerol 3-phosphate <=> PPi + H+ + CDP-1,2-dioctadecanoylglycerol  (cytosol)
   Genes: RPB_RS14220

98. Phosphatidylserine syntase (n-C18:0) (rxn09210_c0), EC 2.7.8.8
   L-Serine + CDP-1,2-dioctadecanoylglycerol => CMP + 2 H+ + phosphatidylserine dioctadecanoyl  (cytosol)
   Genes: RPB_RS16990

99. Phosphatidylserine decarboxylase (n-C18:0) (rxn09202_c0), EC 4.1.1.65
   2 H+ + phosphatidylserine dioctadecanoyl <=> CO2 + phosphatidylethanolamine dioctadecanoyl  (cytosol)
   Genes: RPB_RS16995

100. diacylglycerol kinase (n-C18:0) (rxn08299_c0), EC 2.7.1.107
   ATP + 1,2-Diacyl-sn-glycerol dioctadecanoyl <=> ADP + 1,2-dioctadecanoyl-sn-glycerol 3-phosphate  (cytosol)
   Genes: RPB_RS17060

101. sn-Glycero-3-phosphocholine glycerophosphohydrolase (rxn00758_c0), EC 3.1.4.2, 3.1.4.46
   H2O + Glycerophosphocholine => H+ + Glycerol-3-phosphate + Choline  (cytosol)
   Genes: RPB_RS12125

102. Lysophospholipase L2 (2-acylglycerophosphoglycerol, n-C14:1) (rxn08847_c0), EC 3.1.1.5
   H2O + 2-Acyl-sn-glycero-3-phosphoglycerol tetradec-7-enoyl => H+ + Glycerophosphoglycerol + tetradecenoate  (cytosol)
   Genes: (RPB_RS10935 and RPB_RS09365 and RPB_RS20260) or RPB_RS22825

103. Lysophospholipase L2 (2-acylglycerophosphoethanolamine, n-C14:1) (rxn08840_c0), EC 3.1.1.5
   H2O + 2-Acyl-sn-glycero-3-phosphoethanolamine tetradec-7-enoyl => H+ + Glycerophosphoethanolamine + tetradecenoate  (cytosol)
   Genes: (RPB_RS09365 and RPB_RS10935 and RPB_RS20260) or RPB_RS22825

104. Lysophospholipase L1 (2-acylglycerophosphoethanolamine, n-C18:0) (periplasm) (rxn08808_c0), EC 3.1.1.5
   H2O + H+ + L-2-Lysophosphatidylethanolamine => Glycerophosphoethanolamine + ocdca  (cytosol)
   Genes: (RPB_RS10935 and RPB_RS09365 and RPB_RS20260) or RPB_RS22825

105. Lysophospholipase L2 (2-acylglycerophosphotidate, n-C14:1) (rxn08819_c0), EC 3.1.1.5
   H2O + 2-tetradec-7-enoyl-sn-glycerol 3-phosphate => 2 H+ + Glycerol-3-phosphate + tetradecenoate  (cytosol)
   Genes: (RPB_RS09365 and RPB_RS10935 and RPB_RS20260) or RPB_RS22825

Genes: RPB_RS10935, RPB_RS09365, RPB_RS20260, RPB_RS22825, RPB_RS04255, RPB_RS06505, RPB_RS08645, RPB_RS08655, RPB_RS17060, RPB_RS14220, RPB_RS16990, RPB_RS12125, RPB_RS16995, RPB_RS14700, RPB_RS01600, RPB_RS12200, RPB_RS13350, RPB_RS05940, RPB_RS12535, RPB_RS21230